Glycine and Serine Metabolism in Rhodomicrobium sp R RK 3
Subsystem of EMBL GEMs Rhodomicrobium sp R RK 3, a genome-scale metabolic model of Rhodomicrobium sp R RK 3. It holds 9 reactions and 15 genes.
The model file names no subsystems; reactions are grouped by the subsystem or pathway that their identifiers have in BiGG, VMH, KEGG or MetaCyc, so a group may be only a fragment of its pathway.

1. D-serine dehydrogenase
   NADP+ + D-Serine <=> 2-Aminomalonate semialdehyde + H+ + NADPH  (cytosol)
   Genes: WP_088343269.1

2. L-serine dehydrogenase, EC 1.1.1.276
   NADP+ + L-Serine <=> 2-Aminomalonate semialdehyde + H+ + NADPH  (cytosol)
   Genes: WP_088342996.1 or WP_088343269.1

3. Glycerate kinase, EC 2.7.1.31
   ATP + (R)-Glycerate => D-Glycerate 2-phosphate + ADP + H+  (cytosol)
   Genes: WP_088347664.1

4. Phosphoglycerate dehydrogenase, EC 1.1.1.95
   3-Phospho-D-glycerate + NAD+ => 3-Phosphohydroxypyruvate + H+ + NADH  (cytosol)
   Genes: WP_088342880.1 or WP_088343067.1 or WP_088343263.1 or WP_088345341.1 or WP_088347248.1

5. Phosphoserine transaminase, EC 2.6.1.52
   3-Phosphohydroxypyruvate + L-Glutamate => 2-Oxoglutarate + O-Phospho-L-serine  (cytosol)
   Genes: WP_088342879.1

6. Phosphoserine phosphatase (L-serine), EC 3.1.3.3
   H2O + O-Phospho-L-serine => Phosphate + L-Serine  (cytosol)
   Genes: WP_088343240.1

7. Glycine hydroxymethyltransferase, reversible, EC 2.1.2.1
   L-Serine + 5,6,7,8-Tetrahydrofolate <=> Glycine + H2O + 5,10-Methylenetetrahydrofolate  (cytosol)
   Genes: WP_088346186.1

8. L-serine deaminase, EC 4.3.1.19
   L-Serine => Ammonium + Pyruvate  (cytosol)
   Genes: WP_088347996.1 or WP_088348735.1 or WP_088348900.1

9. L-threonine dehydrogenase, EC 1.1.1.103
   NAD+ + L-Threonine => L-2-Amino-3-oxobutanoate + H+ + NADH  (cytosol)
   Genes: WP_088348808.1